One subsystem of AGORA2 Acinetobacter baumannii NIPH 615, a genome-scale metabolic model of Acinetobacter baumannii NIPH 615, version 2.01: 34 reactions and 22 genes.

reaction | equation | compartment | EC | gene rule | PMID
Ethanolamine ammonia-lyase | Ethanolamine => Acetaldehyde + Ammonium | cytosol | 4.3.1.7 | F978_RS14370 or F978_RS14375 | -
glucosamine-1-phosphate N-acetyltransferase | Acetyl-CoA + D-Glucosamine 1-phosphate => N-Acetyl-D-glucosamine 1-phosphate + CoA + H+ | cytosol | 2.3.1.157 | 1217641.3.325_5_4.peg | -
glutamine synthetase (uaaAgld) | ATP + Ammonium + Undecaprenyl-diphospho-N-acetylmuramoyl-(N-acetylglucosamine)-L-alanyl-D-glutamyl-L-lysyl-D-alanyl-D-alanine => ADP + H+ + phosphate + Undecaprenyl-diphospho-N-acetylmuramoyl-(N-acetylglucosamine)-L-alanyl-D-glutaminyl-L-lysyl-D-alanyl-D-alanine | cytosol | 6.3.1.2 | F978_RS15725 | -
3-hydroxybutyryl-CoA dehydrogenase | 3-hydroxyadipyl-CoA + NAD+ => 2 H+ + NADH + 3-Oxoadipyl-CoA | cytosol | 1.1.1.157 | - | -
Hexadecanoyl(palmitoyl)-glycerol-3-phosphate O-acyltransferase | Glycerol 3-phosphate + fa6coa,Iso-C16:0 CoA Isohexadecanoyl-CoA <=> 1-hexadecanoyl-sn-glycerol 3-phosphate + CoA | cytosol | - | F978_RS22610 | -
phosphoglucosamine mutase | D-Glucosamine 1-phosphate <=> D-Glucosamine 6-phosphate | cytosol | 5.4.2.10 | 1217641.3.408_3.peg | -
Polyglycerol-phosphate alpha-glucosyltransferase | Prenol-45n teichoic acid + 45 UDPglucose <=> 45 H+ + Prenol-45n teichoic acid-glucose substituted + 45 UDP | cytosol | - | F978_RS18375 or F978_RS17280 or F978_RS20115 or F978_RS20105 | -
Stearoyl-glycerol-3-phosphate O-acyltransferase | Glycerol 3-phosphate + Stearoyl-CoA (n-C18:0CoA) => 1-octadecanoyl-sn-glycerol 3-phosphate + CoA | cytosol | - | F978_RS22610 | -
Tetradecanoyl-CoA(myristoyl)-glycerol-3-phosphate O-acyltransferase | Glycerol 3-phosphate + Tetradecanoyl-CoA (n-C14:0CoA) <=> 1-tetradecanoyl-sn-glycerol 3-phosphate + CoA | cytosol | - | F978_RS22610 | -
DTDP-4-Dehydrorhamnose 3, 5-Epimerase | dTDP-4-dehydro-6-deoxy-alpha-D-glucose(2-) => dTDP-4-dehydro-6-deoxy-L-mannose(2-) | cytosol | 5.1.3.13 | F978_RS18350 | -
Myristoyl-lipoteichoic acid synthesis n=24 linked glucose substituted | Myristoyllipoteichoic acid (n=24), linked, unsubstituted + 24 UDPglucose <=> 24 H+ + Myristoyllipoteichoic acid (n=24), linked, glucose substituted + 24 UDP | cytosol | - | F978_RS18375 or F978_RS17280 or F978_RS20115 or F978_RS20105 | -
Palmitoyl-lipoteichoic acid synthesis n=24 linked glucose substituted | Palmitoyllipoteichoic acid (n=24), linked, unsubstituted + 24 UDPglucose <=> 24 H+ + Palmitoyllipoteichoic acid (n=24), linked, glucose substituted + 24 UDP | cytosol | - | F978_RS17280 or F978_RS18375 or F978_RS20115 or F978_RS20105 | -
Stearoyl-lipoteichoic acsd synthesis n=24 linked glucose substituted | Stearoyllipoteichoic acid (n=24), linked, unsubstituted + 24 UDPglucose <=> 24 H+ + Stearoyllipoteichoic acid (n=24), linked, glucose substituted + 24 UDP | cytosol | - | F978_RS20105 or F978_RS20115 or F978_RS17280 or F978_RS18375 | -
Anteisopentadecanoyl-lipoteichoic acid synthesis n=24 linked glucose substituted | Anteisopentadecanoyllipoteichoic acid (n=24), linked, unsubstituted + 24 UDPglucose <=> Anteisopentadecanoyllipoteichoic acid (n=24), linked, glucose substituted + 24 H+ + 24 UDP | cytosol | - | F978_RS18375 or F978_RS17280 or F978_RS20115 or F978_RS20105 | -
Anteisoheptadecanoyl-lipoteichoic acid synthesis n=24 linked glucose substituted | Anteisoheptadecanoyllipoteichoic acid (n=24), linked, unsubstituted + 24 UDPglucose <=> Anteisoheptadecanoyllipoteichoic acid (n=24), linked, glucose substituted + 24 H+ + 24 UDP | cytosol | - | F978_RS20115 or F978_RS20105 or F978_RS17280 or F978_RS18375 | -
Isotetradecanoyl-lipoteichoic acid synthesis n=24 linked glucose substituted | Isotetradecanoyllipoteichoic acid (n=24), linked, unsubstituted + 24 UDPglucose <=> 24 H+ + Isotetradecanoyllipoteichoic acid (n=24), linked, glucose substituted + 24 UDP | cytosol | - | F978_RS20115 or F978_RS20105 or F978_RS17280 or F978_RS18375 | -
Isopentadecanoyl-lipoteichoic acid synthesis n=24 linked glucose substituted | Isopentadecanoyllipoteichoic acid (n=24), linked, unsubstituted + 24 UDPglucose <=> 24 H+ + Isopentadecanoyllipoteichoic acid (n=24), linked, glucose substituted + 24 UDP | cytosol | - | F978_RS17280 or F978_RS18375 or F978_RS20115 or F978_RS20105 | -
Isohexadecanoyl-lipoteichoic acid synthesis n=24 linked glucose substituted | Isohexadecanoyllipoteichoic acid (n=24), linked, unsubstituted + 24 UDPglucose <=> 24 H+ + Isohexadecanoyllipoteichoic acid (n=24), linked, glucose substituted + 24 UDP | cytosol | - | F978_RS20105 or F978_RS20115 or F978_RS18375 or F978_RS17280 | -
Isoheptadecanoyl-lipoteichoic acid synthesis n=24 linked glucose substituted | Isoheptadecanoyllipoteichoic acid (n=24), linked, unsubstituted + 24 UDPglucose <=> 24 H+ + Isoheptadecanoyllipoteichoic acid (n=24), linked, glucose substituted + 24 UDP | cytosol | - | F978_RS17280 or F978_RS18375 or F978_RS20115 or F978_RS20105 | -
UDP-N-acetylenolpyruvoylglucosamine reductase | H+ + NADPH + UDP-N-acetyl-3-O-(1-carboxyvinyl)-D-glucosamine => NADP+ + UDP-N-acetylmuramate | cytosol | 1.1.1.158 | F978_RS13950 | -
UDP-N-acetylmuramoyl-L-alanine synthetase | L-alanine + ATP + UDP-N-acetylmuramate => ADP + H+ + phosphate + UDP-N-acetylmuramoyl-L-alanine | cytosol | 6.3.2.8 | F978_RS21345 | -
UDP-N-acetylmuramoyl-L-alanyl-D-glutamate synthetase | ATP + D-Glutamate + UDP-N-acetylmuramoyl-L-alanine => ADP + H+ + phosphate + UDP-N-acetylmuramoyl-L-alanyl-D-glutamate | cytosol | 6.3.2.9 | F978_RS04950 | -
UDP-N-acetylmuramoyl-L-alanyl-D-glutamyl-meso-2,6-diaminopimelate synthetase | meso-2,6-Diaminoheptanedioate + ATP + UDP-N-acetylmuramoyl-L-alanyl-D-glutamate => ADP + H+ + phosphate + UDP-N-acetylmuramoyl-L-alanyl-D-gamma-glutamyl-meso-2,6-diaminopimelate | cytosol | 6.3.2.13 | F978_RS22070 | -
UDP-N-acetylmuramoyl-L-alanyl-D-glutamyl-meso-2,6-diaminopimeloyl-D-alanyl-D-alanine synthetase | D-Alanyl-D-alanine + ATP + UDP-N-acetylmuramoyl-L-alanyl-D-gamma-glutamyl-meso-2,6-diaminopimelate => ADP + H+ + phosphate + UDP-N-acetylmuramoyl-L-alanyl-D-glutamyl-meso-2,6-diaminopimeloyl-D-alanyl-D-alanine | cytosol | 6.3.2.15 | - | -
phospho-N-acetylmuramoyl-pentapeptide-transferase (meso-2,6-diaminopimelate) | Undecaprenyl phosphate + UDP-N-acetylmuramoyl-L-alanyl-D-glutamyl-meso-2,6-diaminopimeloyl-D-alanyl-D-alanine => Undecaprenyl-diphospho-N-acetylmuramoyl-L-alanyl-D-glutamyl-meso-2,6-diaminopimeloyl-D-alanyl-D-alanine + UMP | cytosol | 2.7.8.13 | F978_RS22080 | -
UDP-N-acetylglucosamine-N-acetylmuramyl-(pentapeptide)pyrophosphoryl-undecaprenol N-acetylglucosamine transferase | UDP-N-acetyl-alpha-D-glucosamine(2-) + Undecaprenyl-diphospho-N-acetylmuramoyl-L-alanyl-D-glutamyl-meso-2,6-diaminopimeloyl-D-alanyl-D-alanine => H+ + Undecaprenyl-diphospho-N-acetylmuramoyl-(N-acetylglucosamine)-L-ala-D-glu-meso-2,6-diaminopimeloyl-D-ala-D-ala + UDP | cytosol | 2.4.1.227 | F978_RS21340 | -
glutamine synthetase (uaagmda) | ATP + Ammonium + Undecaprenyl-diphospho-N-acetylmuramoyl-(N-acetylglucosamine)-L-ala-D-glu-meso-2,6-diaminopimeloyl-D-ala-D-ala => ADP + H+ + phosphate + Undecaprenyl-diphospho-N-acetylmuramoyl-(N-acetylglucosamine)-L-alanyl-D-glutaminyl-meso-2,6-diaminopimeloyl-D-alanyl-D-alanine | cytosol | 6.3.1.2 | F978_RS15725 | -
Peptidoglycan subunit synthesis | Peptidoglycan polymer (n-1 subunits) + H+ + Undecaprenyl-diphospho-N-acetylmuramoyl-(N-acetylglucosamine)-L-ala-D-glu-meso-2,6-diaminopimeloyl-D-ala-D-ala => Peptidoglycan polymer (n subunits) + CO2 + Undecaprenyl diphosphate | cytosol | - | F978_RS22095 or F978_RS15355 | -
undecaprenyl-diphosphatase | H2O + Undecaprenyl diphosphate => H+ + phosphate + Undecaprenyl phosphate | cytosol | 3.6.1.27 | F978_RS17710 | -
phospho-N-acetylmuramoyl-pentapeptide-transferase (gamma-glutamate) | UDP-N-acetylmuramoyl-L-alanyl-gamma-D-glutamyl-L-lysyl-D-alanyl-D-alanine + Undecaprenyl phosphate => Undecaprenyl-diphospho-N-acetylmuramoyl-L-alanyl-gamma-D-glutamyl-L-lysyl-D-alanyl-D-alanine + UMP | cytosol | 2.7.8.13 | F978_RS22080 | -
UDP-N-acetylglucosamine-N-acetylmuramyl-(pentapeptide)pyrophosphoryl-undecaprenol N-acetylglucosamine transferase | Undecaprenyl-diphospho-N-acetylmuramoyl-L-alanyl-gamma-D-glutamyl-L-lysyl-D-alanyl-D-alanine + UDP-N-acetyl-alpha-D-glucosamine(2-) => H+ + Undecaprenyl-diphospho-N-acetylmuramoyl-(N-acetylglucosamine)-L-alanyl-gamma-D-glutamyl-L-lysyl-D-alanyl-D-alanine + UDP | cytosol | 2.4.1.227 | F978_RS21340 | -
glutamine synthetase (uaaGgla) | ATP + Ammonium + Undecaprenyl-diphospho-N-acetylmuramoyl-(N-acetylglucosamine)-L-alanyl-gamma-D-glutamyl-L-lysyl-D-alanyl-D-alanine => ADP + H+ + phosphate + Undecaprenyl-diphospho-N-acetylmuramoyl-(N-acetylglucosamine)-L-alanyl-D-isoglutaminyl-L-lysyl-D-alanyl-D-alanine | cytosol | 6.3.1.2 | F978_RS15725 | -
Undecaprenyl diphosphate synthase | Farnesyl diphosphate + 8 Isopentenyl diphosphate => 8 Diphosphate + Undecaprenyl diphosphate | cytosol | 2.5.1.31 | F978_RS13665 | -
URFGTT | 2-Octaprenyl-6-methoxy-1,4-benzoquinone + S-Adenosyl-L-methionine => 2-Octaprenyl-3-methyl-6-methoxy-1,4-benzoquinone + S-Adenosyl-L-homocysteine + H+ | cytosol | 2.1.1.- | 1217641.3.887_13.peg | -

Subsystem: Cell wall biosynthesis